glucosinolate biosynthesis from homomethionine in Lachnobacterium bovis C6A12
Subsystem of Lachnobacterium_bovis_C6A12_[LacbovC6A12_FD]-draft (thh32/MiMiC2), a genome-scale metabolic model of Lachnobacterium bovis C6A12. It holds 7 reactions and 3 genes.

reaction | equation | compartment | EC | gene rule | PMID
rxn00566_c0: L-Cysteine hydrogen-sulfide-lyase (deaminating; pyruvate-forming) | H2O + L-Cysteine -> H+ + Pyruvate + NH3 + H2S | cytosol | 4.4.1.1, 4.2.1.15 | scaffold00004_4222_5481 or scaffold00005_140990_142069 or scaffold00005_142171_143316 | -
rxn01735_c0: L-Cystine L-Cysteine-lyase (deaminating) | H2O + L-Cystine <-> Pyruvate + NH3 + Thiocysteine | cytosol | 4.4.1.1, 4.2.1.15 | scaffold00004_4222_5481 or scaffold00005_140990_142069 or scaffold00005_142171_143316 | -
rxn00950_c0: Cystathionine L-homocysteine-lyase (deaminating) | H2O + Cystathionine -> Pyruvate + NH3 + Homocysteine | cytosol | 4.4.1.13, 4.4.1.6, 4.4.1.8 | scaffold00005_142171_143316 | -
rxn03379_c0: Selenocystathionine L-homocysteine-lyase (deaminating) | H2O + Selenocystathionine -> Pyruvate + NH3 + Selenohomocysteine | cytosol | 4.4.1.13, 4.4.1.6, 4.4.1.8 | scaffold00005_142171_143316 | -
rxn06282_c0: S-Alkyl-L-cysteine alkylthiol-lyase (deaminating) | H2O + H+ + S-Alkyl-L-cysteine -> Pyruvate + NH3 + Alkyl thiol | cytosol | 4.4.1.13, 4.4.1.6, 4.4.1.8 | scaffold00005_142171_143316 | -
rxn06404_c0: RS-CH2-CH(NH3+)COO- thiol-lyase (deaminating) | H2O + H+ + S-Aryl-L-cysteine -> Pyruvate + NH3 + RSH | cytosol | 4.4.1.13, 4.4.1.6, 4.4.1.8 | scaffold00005_142171_143316 | -
rxn15166_c0: L-cystathionine L-homocysteine-lyase (deaminating; pyruvate-forming) | H2O + (2R)-2-azaniumyl-4-{[(2R)-2-azaniumyl-2-carboxylatoethyl]sulfanyl}butanoate -> Pyruvate + NH3 + Homocysteine | cytosol | 4.4.1.13, 4.4.1.6, 4.4.1.8 | scaffold00005_142171_143316 | -

Genes: scaffold00004_4222_5481, scaffold00005_140990_142069, scaffold00005_142171_143316